Cardiolipin Biosynthesis CL(18:4(6Z,9Z,12Z,15Z)/18:0/16:0/22:5(7Z,10Z,13Z,16Z,19Z)) (SMP0297554)

Organism: Mus musculus
Category: Metabolite Pathway / Metabolic

Description
Cardiolipin (CL) is an important component of the inner mitochondrial membrane where it constitutes about 20% of the total lipid composition. It is essential for the optimal function of numerous enzymes that are involved in mitochondrial energy metabolism (Wikipedia). Cardiolipin biosynthesis occurs mainly in the mitochondria, but there also exists an alternative synthesis route for CDP-diacylglycerol that takes place in the endoplasmic reticulum. This second route may supplement this pathway. All membrane-localized enzymes are coloured dark green in the image. First, dihydroxyacetone phosphate (or glycerone phosphate) from glycolysis is used by the cytosolic enzyme glycerol-3-phosphate dehydrogenase [NAD(+)] to synthesize sn-glycerol 3-phosphate. Second, the mitochondrial outer membrane enzyme glycerol-3-phosphate acyltransferase esterifies an acyl-group to the sn-1 position of sn-glycerol 3-phosphate to form 1-acyl-sn-glycerol 3-phosphate (lysophosphatidic acid or LPA). Third, the enzyme 1-acyl-sn-glycerol-3-phosphate acyltransferase converts LPA into phosphatidic acid (PA or 1,2-diacyl-sn-glycerol 3-phosphate) by esterifying an acyl-group to the sn-2 position of the glycerol backbone. PA is then transferred to the inner mitochondrial membrane to continue cardiolipin synthesis. Fourth, magnesium-dependent phosphatidate cytidylyltransferase catalyzes the conversion of PA into CDP-diacylglycerol. Fifth, CDP-diacylglycerol--glycerol-3-phosphate 3-phosphatidyltransferase synthesizes phosphatidylglycerophosphate (PGP). Sixth, phosphatidylglycerophosphatase and protein-tyrosine phosphatase dephosphorylates PGP to form phosphatidylglycerol (PG). Last, cardiolipin synthase catalyzes the synthesis of cardiolipin by transferring a phosphatidyl group from a second CDP-diacylglycerol to PG. It requires a divalent metal cation cofactor.

References
PMID 3027100, PMID 3755721, PMID 3015943, PMID 1721057, PMID 16682971, PMID 16141072